A KEGG organism pathway
Organism: Paraburkholderia megapolitana (Prokaryotes > Bacteria > Betaproteobacteria > Paraburkholderia) (part 2 of 2)
Projected from a reference pathway through KEGG orthologs, so not all of it need apply to this organism.

Reaction sequence 14
Step 11: Cobalt-precorrin 7 => Cobalt-precorrin 8. Cobalt-precorrin 7 + S-Adenosyl-L-methionine <=> Cobalt-precorrin 8 + S-Adenosyl-L-homocysteine (R07775, EC 2.1.1.289). Catalysed by precorrin-6B C5,15-methyltransferase / cobalt-precorrin-6B C5,C15-methyltransferase: cbiE.
Step 12: Cobalt-precorrin 8 <=> Cobyrinate (R05814, EC 5.4.99.60). Catalysed by precorrin-8X/cobalt-precorrin-8 methylmutase: FNZ07_10880.
Step 13: Cobyrinate => Cob(II)yrinate a,c diamide. Cobyrinate + 2 L-Glutamine + 2 ATP + 2 H2O <=> Cob(II)yrinate a,c diamide + 2 L-Glutamate + 2 ADP + 2 Orthophosphate (R05815, EC 6.3.5.11). Catalysed by cobyrinic acid a,c-diamide synthase: FNZ07_10825.

Reaction sequence 15 (genes listed for only part of it)
Step 1: Malonyl-[acyl-carrier protein] => Malonyl-[acp] methyl ester. S-Adenosyl-L-methionine + Malonyl-[acyl-carrier protein] <=> S-Adenosyl-L-homocysteine + Malonyl-[acp] methyl ester (R09543, EC 2.1.1.197). Catalysed by malonyl-CoA O-methyltransferase: FNZ07_15300.
Step 2: Malonyl-[acp] methyl ester => 3-Ketoglutaryl-[acp] methyl ester. Malonyl-[acp] methyl ester + Malonyl-[acyl-carrier protein] <=> 3-Ketoglutaryl-[acp] methyl ester + CO2 + Acyl-carrier protein (R10115, EC 2.3.1.179, 2.3.1.41). Catalysed by 3-oxoacyl-[acyl-carrier-protein] synthase I: FNZ07_28165, FNZ07_28185; 3-oxoacyl-[acyl-carrier-protein] synthase II: fabF (FNZ07_27500), FNZ07_28170.
Step 3: 3-Ketoglutaryl-[acp] methyl ester => 3-Hydroxyglutaryl-[acp] methyl ester. 3-Ketoglutaryl-[acp] methyl ester + NADPH + H+ <=> 3-Hydroxyglutaryl-[acp] methyl ester + NADP+ (R10116, EC 1.1.1.100). Catalysed by 3-oxoacyl-[acyl-carrier protein] reductase: FNZ07_03820, FNZ07_12145, FNZ07_16855, FNZ07_18875, FNZ07_19470, FNZ07_21560, FNZ07_23590, fabG (FNZ07_27515), fabG (FNZ07_28175), FNZ07_28395, FNZ07_32435.
Step 4: 3-Hydroxyglutaryl-[acp] methyl ester => Enoylglutaryl-[acp] methyl ester. 3-Hydroxyglutaryl-[acp] methyl ester <=> Enoylglutaryl-[acp] methyl ester + H2O (R10117, EC 4.2.1.59). Catalysed by 3-hydroxyacyl-[acyl-carrier-protein] dehydratase: fabZ (FNZ07_24670).
Step 5: Enoylglutaryl-[acp] methyl ester => Glutaryl-[acp] methyl ester. Enoylglutaryl-[acp] methyl ester + NADPH + H+ <=> Glutaryl-[acp] methyl ester + NADP+ (R10118, EC 1.3.1.10). Catalysed by enoyl-[acyl-carrier protein] reductase I: fabI (FNZ07_24970).
Step 6: Glutaryl-[acp] methyl ester => 3-Ketopimeloyl-[acp] methyl ester. Glutaryl-[acp] methyl ester + Malonyl-[acyl-carrier protein] <=> 3-Ketopimeloyl-[acp] methyl ester + CO2 + Acyl-carrier protein (R10119, EC 2.3.1.179, 2.3.1.41). Catalysed by 3-oxoacyl-[acyl-carrier-protein] synthase I: FNZ07_28165, FNZ07_28185; 3-oxoacyl-[acyl-carrier-protein] synthase II: fabF, FNZ07_28170.
Step 7: 3-Ketopimeloyl-[acp] methyl ester => 3-Hydroxypimeloyl-[acp] methyl ester. 3-Ketopimeloyl-[acp] methyl ester + NADPH + H+ <=> 3-Hydroxypimeloyl-[acp] methyl ester + NADP+ (R10120, EC 1.1.1.100). Catalysed by 3-oxoacyl-[acyl-carrier protein] reductase: FNZ07_03820, FNZ07_12145, FNZ07_16855, FNZ07_18875, FNZ07_19470, FNZ07_21560, FNZ07_23590, fabG, FNZ07_28395, FNZ07_32435.
Step 8: 3-Hydroxypimeloyl-[acp] methyl ester => Enoylpimeloyl-[acp] methyl ester. 3-Hydroxypimeloyl-[acp] methyl ester <=> Enoylpimeloyl-[acp] methyl ester + H2O (R10121, EC 4.2.1.59). Catalysed by 3-hydroxyacyl-[acyl-carrier-protein] dehydratase: fabZ.
Step 9: Enoylpimeloyl-[acp] methyl ester => Pimeloyl-[acyl-carrier protein] methyl ester. Enoylpimeloyl-[acp] methyl ester + NADPH + H+ <=> Pimeloyl-[acyl-carrier protein] methyl ester + NADP+ (R10122, EC 1.3.1.10). Catalysed by enoyl-[acyl-carrier protein] reductase I: fabI.
Step 10: Pimeloyl-[acyl-carrier protein] methyl ester => Pimeloyl-[acyl-carrier protein]. Reaction R09725. No gene is listed for this step.

Reaction sequence 16 (genes listed for only part of it)
Step 1: GTP => 2,5-Diamino-6-(5-phospho-D-ribosylamino)pyrimidin-4(3H)-one. GTP + 4 H2O <=> Formate + 2,5-Diamino-6-(5-phospho-D-ribosylamino)pyrimidin-4(3H)-one + 2 Orthophosphate (R00425, EC 3.5.4.25). Catalysed by GTP cyclohydrolase II: ribA (FNZ07_10760); 3,4-dihydroxy 2-butanone 4-phosphate synthase / GTP cyclohydrolase II: ribB (FNZ07_28705).
Step 2: 2,5-Diamino-6-(5-phospho-D-ribosylamino)pyrimidin-4(3H)-one => 5-Amino-6-(5'-phosphoribosylamino)uracil. 2,5-Diamino-6-(5-phospho-D-ribosylamino)pyrimidin-4(3H)-one + H2O <=> 5-Amino-6-(5'-phosphoribosylamino)uracil + Ammonia (R03459, EC 3.5.4.26). Catalysed by diaminohydroxyphosphoribosylaminopyrimidine deaminase / 5-amino-6-(5-phosphoribosylamino)uracil reductase: ribD (FNZ07_28680).
Step 3: 5-Amino-6-(5'-phosphoribosylamino)uracil => 5-Amino-6-(5'-phospho-D-ribitylamino)uracil. 5-Amino-6-(5'-phospho-D-ribitylamino)uracil + NADP+ <=> 5-Amino-6-(5'-phosphoribosylamino)uracil + NADPH + H+ (R03458, EC 1.1.1.193). Catalysed by diaminohydroxyphosphoribosylaminopyrimidine deaminase / 5-amino-6-(5-phosphoribosylamino)uracil reductase: ribD.
Step 4: 5-Amino-6-(5'-phospho-D-ribitylamino)uracil => 5-Amino-6-(1-D-ribitylamino)uracil. Reaction R07280. No gene is listed for this step.
Step 5: New starting compound: D-Ribulose 5-phosphate => L-3,4-Dihydroxybutan-2-one 4-phosphate. D-Ribulose 5-phosphate <=> L-3,4-Dihydroxybutan-2-one 4-phosphate + Formate (R07281, EC 4.1.99.12). Catalysed by 3,4-dihydroxy 2-butanone 4-phosphate synthase: ribB (FNZ07_30365); 3,4-dihydroxy 2-butanone 4-phosphate synthase / GTP cyclohydrolase II: ribB.
Step 6: 5-Amino-6-(1-D-ribitylamino)uracil + L-3,4-Dihydroxybutan-2-one 4-phosphate => 6,7-Dimethyl-8-(D-ribityl)lumazine. 5-Amino-6-(1-D-ribitylamino)uracil + L-3,4-Dihydroxybutan-2-one 4-phosphate <=> 6,7-Dimethyl-8-(D-ribityl)lumazine + 2 H2O + Orthophosphate (R04457, EC 2.5.1.78). Catalysed by 6,7-dimethyl-8-ribityllumazine synthase: FNZ07_28710.
Step 7: 6,7-Dimethyl-8-(D-ribityl)lumazine => Riboflavin. 2 6,7-Dimethyl-8-(D-ribityl)lumazine <=> Riboflavin + 5-Amino-6-(1-D-ribitylamino)uracil (R00066, EC 2.5.1.9). Catalysed by riboflavin synthase: FNZ07_28685.
Step 8: Riboflavin => FMN. ATP + Riboflavin <=> ADP + FMN (R00549, EC 2.7.1.26). Catalysed by riboflavin kinase / FMN adenylyltransferase: FNZ07_29355.
Step 9: FMN => FAD. ATP + FMN <=> Diphosphate + FAD (R00161, EC 2.7.7.2). Catalysed by riboflavin kinase / FMN adenylyltransferase: FNZ07_29355.

Reaction sequence 17
Step 1: L-Glutamine => Carbamoyl phosphate. 2 ATP + L-Glutamine + HCO3- + H2O <=> 2 ADP + Orthophosphate + L-Glutamate + Carbamoyl phosphate (R00575, EC 6.3.5.5). Catalysed by carbamoyl-phosphate synthase large subunit: carB (FNZ07_27060); carbamoyl-phosphate synthase small subunit: carA (FNZ07_27065).
Step 2: Carbamoyl phosphate => N-Carbamoyl-L-aspartate. Carbamoyl phosphate + L-Aspartate <=> Orthophosphate + N-Carbamoyl-L-aspartate (R01397, EC 2.1.3.2). Catalysed by aspartate carbamoyltransferase catalytic subunit: FNZ07_08590, FNZ07_18090.
Step 3: N-Carbamoyl-L-aspartate => (S)-Dihydroorotate. (S)-Dihydroorotate + H2O <=> N-Carbamoyl-L-aspartate (R01993, EC 3.5.2.3). Catalysed by dihydroorotase: pyrC (FNZ07_16030), FNZ07_18095.
Step 4: (S)-Dihydroorotate => Orotate. (S)-Dihydroorotate + Quinone <=> Orotate + Hydroquinone (R01868, EC 1.3.5.2). Catalysed by dihydroorotate dehydrogenase: FNZ07_21850.
Step 5: Orotate + 5-Phospho-alpha-D-ribose 1-diphosphate => Orotidine 5'-phosphate. Orotidine 5'-phosphate + Diphosphate <=> Orotate + 5-Phospho-alpha-D-ribose 1-diphosphate (R01870, EC 2.4.2.10). Catalysed by orotate phosphoribosyltransferase: FNZ07_32125.
Step 6: Orotidine 5'-phosphate => UMP. Orotidine 5'-phosphate <=> UMP + CO2 (R00965, EC 4.1.1.23). Catalysed by orotidine-5'-phosphate decarboxylase: pyrF (FNZ07_15850).

Reaction sequence 18 (genes listed for only part of it)
Step 1: L-Tryptophan => L-Formylkynurenine. L-Tryptophan + Oxygen <=> L-Formylkynurenine (R00678, EC 1.13.11.11). Catalysed by tryptophan 2,3-dioxygenase: kynA (FNZ07_29755).
Step 2: L-Formylkynurenine => L-Kynurenine. L-Formylkynurenine + H2O <=> Formate + L-Kynurenine (R01959, EC 3.5.1.9). Catalysed by arylformamidase: FNZ07_24395; arylformamidase: kynB (FNZ07_29745).
Step 3: L-Kynurenine => 3-Hydroxy-L-kynurenine. Reaction R01960. No gene is listed for this step.
Step 4: 3-Hydroxy-L-kynurenine => 3-Hydroxyanthranilate. Reaction R02668. No gene is listed for this step.
Step 5: 3-Hydroxyanthranilate => 2-Amino-3-carboxymuconate semialdehyde. Reaction R02665. No gene is listed for this step.
Step 6: 2-Amino-3-carboxymuconate semialdehyde => Quinolinate. Quinolinate + H2O <=> 2-Amino-3-carboxymuconate semialdehyde (R04293). Non-enzymatic.
Step 7: Quinolinate => Nicotinate D-ribonucleotide. Reaction R03348 (nadC), as in step 3 of reaction sequence 5.
Step 8: Nicotinate D-ribonucleotide => Deamino-NAD+. Reaction R03005 (FNZ07_19445), as in step 4 of reaction sequence 5.
Step 9: Deamino-NAD+ => NAD+. Reaction R00189 (nadE), as in step 5 of reaction sequence 5. Alternatively: Reaction R00257 (FNZ07_18930), as in step 5 of reaction sequence 5.

Reaction sequence 19 (genes listed for only part of it)
Step 1: Sulfur-carrier protein => Adenylyl-[sulfur-carrier protein]. Reaction R07459. No gene is listed for this step.
Step 2: Adenylyl-[sulfur-carrier protein] => Thiocarboxy-[sulfur-carrier protein]. Reaction R07461. No gene is listed for this step.
Step 3: New starting compound: Glycine => Iminoglycine. Glycine + Oxygen <=> Iminoglycine + Hydrogen peroxide (R07463, EC 1.4.3.19). Catalysed by glycine oxidase: FNZ07_31480.
Step 4: 1-Deoxy-D-xylulose 5-phosphate + Iminoglycine + Thiocarboxy-[sulfur-carrier protein] => 2-[(2R,5Z)-2-Carboxy-4-methylthiazol-5(2H)-ylidene]ethyl phosphate. 1-Deoxy-D-xylulose 5-phosphate + Iminoglycine + Thiocarboxy-[sulfur-carrier protein] <=> 2-[(2R,5Z)-2-Carboxy-4-methylthiazol-5(2H)-ylidene]ethyl phosphate + Sulfur-carrier protein + 2 H2O (R10247, EC 2.8.1.10). Catalysed by thiazole synthase: FNZ07_31470.
Step 5: 2-[(2R,5Z)-2-Carboxy-4-methylthiazol-5(2H)-ylidene]ethyl phosphate => 2-(2-Carboxy-4-methylthiazol-5-yl)ethyl phosphate. Reaction R09977. No gene is listed for this step.
Step 6: New starting compound: Aminoimidazole ribotide => 4-Amino-2-methyl-5-(phosphooxymethyl)pyrimidine. Aminoimidazole ribotide + S-Adenosyl-L-methionine <=> 4-Amino-2-methyl-5-(phosphooxymethyl)pyrimidine + 5'-Deoxyadenosine + L-Methionine + Formate + CO (R03472, EC 4.1.99.17). Catalysed by phosphomethylpyrimidine synthase: thiC (FNZ07_26410).
Step 7: 4-Amino-2-methyl-5-(phosphooxymethyl)pyrimidine => 4-Amino-5-hydroxymethyl-2-methylpyrimidine diphosphate. ATP + 4-Amino-2-methyl-5-(phosphooxymethyl)pyrimidine <=> ADP + 4-Amino-5-hydroxymethyl-2-methylpyrimidine diphosphate (R04509, EC 2.7.4.7). Catalysed by hydroxymethylpyrimidine/phosphomethylpyrimidine kinase: FNZ07_18060, thiD (FNZ07_24835).
Step 8: 4-Amino-5-hydroxymethyl-2-methylpyrimidine diphosphate + 2-(2-Carboxy-4-methylthiazol-5-yl)ethyl phosphate => Thiamin monophosphate. 4-Amino-5-hydroxymethyl-2-methylpyrimidine diphosphate + 2-(2-Carboxy-4-methylthiazol-5-yl)ethyl phosphate <=> Thiamin monophosphate + Diphosphate + CO2 (R10712, EC 2.5.1.3). Catalysed by thiamine-phosphate pyrophosphorylase: thiE (FNZ07_31465).
Step 9: Thiamin monophosphate => Thiamin diphosphate. ATP + Thiamin monophosphate <=> ADP + Thiamin diphosphate (R00617, EC 2.7.4.16). Catalysed by thiamine-monophosphate kinase: thiL (FNZ07_15870).

Reaction sequence 20 (genes listed for only part of it)
Step 1: D-Erythrose 4-phosphate <=> 4-Phospho-D-erythronate. Reaction R01825. No gene is listed for this step.
Step 2: 4-Phospho-D-erythronate <=> 2-Oxo-3-hydroxy-4-phosphobutanoate. Reaction R04210. No gene is listed for this step.
Step 3: 2-Oxo-3-hydroxy-4-phosphobutanoate <=> O-Phospho-4-hydroxy-L-threonine. O-Phospho-4-hydroxy-L-threonine + 2-Oxoglutarate <=> 2-Oxo-3-hydroxy-4-phosphobutanoate + L-Glutamate (R05085, EC 2.6.1.52). Catalysed by phosphoserine aminotransferase: serC (FNZ07_23015), serC (FNZ07_27995), serC (FNZ07_30235).
Step 4: O-Phospho-4-hydroxy-L-threonine => 2-Amino-3-oxo-4-phosphonooxybutyrate. O-Phospho-4-hydroxy-L-threonine + NAD+ <=> 2-Amino-3-oxo-4-phosphonooxybutyrate + NADH + H+ (R05681, EC 1.1.1.262). Catalysed by 4-hydroxythreonine-4-phosphate dehydrogenase: pdxA (FNZ07_30465).
Step 5: 2-Amino-3-oxo-4-phosphonooxybutyrate => 3-Amino-2-oxopropyl phosphate. 2-Amino-3-oxo-4-phosphonooxybutyrate <=> 3-Amino-2-oxopropyl phosphate + CO2 (R07406, EC 1.1.1.262). Catalysed by 4-hydroxythreonine-4-phosphate dehydrogenase: pdxA.
Step 6: 3-Amino-2-oxopropyl phosphate => Pyridoxine phosphate. 3-Amino-2-oxopropyl phosphate + 1-Deoxy-D-xylulose 5-phosphate <=> Pyridoxine phosphate + Orthophosphate + 2 H2O (R05838, EC 2.6.99.2). Catalysed by pyridoxine 5-phosphate synthase: pdxJ (FNZ07_27440).
Step 7: Pyridoxine phosphate => Pyridoxal phosphate. Pyridoxine phosphate + Oxygen <=> Hydrogen peroxide + Pyridoxal phosphate (R00278, EC 1.4.3.5). Catalysed by pyridoxamine 5'-phosphate oxidase: pdxH (FNZ07_29715).

Reaction sequence 21 (genes listed for only part of it)
Step 1: D-Glucose 1-phosphate => UDP-glucose. UTP + D-Glucose 1-phosphate <=> Diphosphate + UDP-glucose (R00289, EC 2.7.7.9). Catalysed by UTP--glucose-1-phosphate uridylyltransferase: galU (FNZ07_22985), galU (FNZ07_26960).
Step 2: UDP-glucose => UDP-glucuronate. UDP-glucose + H2O + 2 NAD+ <=> UDP-glucuronate + 2 NADH + 2 H+ (R00286, EC 1.1.1.22). Catalysed by UDPglucose 6-dehydrogenase: FNZ07_22905, FNZ07_27945.
Step 3: UDP-glucuronate => beta-D-Glucuronoside. Reaction R01383. No gene is listed for this step.
Step 4: beta-D-Glucuronoside => D-Glucuronate. Reaction R01478. No gene is listed for this step.
Step 5: D-Glucuronate => L-Gulonate. L-Gulonate + NADP+ <=> D-Glucuronate + NADPH + H+ (R01481, EC 1.1.1.2). Catalysed by alcohol dehydrogenase (NADP+): FNZ07_20325.
Step 6: L-Gulonate => L-Gulono-1,4-lactone. L-Gulono-1,4-lactone + H2O <=> L-Gulonate (R02933, EC 3.1.1.17). Catalysed by gluconolactonase: FNZ07_07550, FNZ07_16485.
Step 7: L-Gulono-1,4-lactone => Ascorbate. Reaction R03184 then R00647 or R10053. No gene is listed for this step.

Reaction sequence 22 (genes listed for only part of it)
Step 1: Tetrahydrofolate => 5,10-Methylenetetrahydrofolate. 5,10-Methylenetetrahydrofolate + Glycine + H2O <=> Tetrahydrofolate + L-Serine (R00945, EC 2.1.2.1). Catalysed by glycine hydroxymethyltransferase: FNZ07_10350, FNZ07_16605.
Step 2: 5,10-Methylenetetrahydrofolate <=> 5,10-Methenyltetrahydrofolate. 5,10-Methylenetetrahydrofolate + NADP+ <=> 5,10-Methenyltetrahydrofolate + NADPH (R01220, EC 1.5.1.5). Catalysed by methylenetetrahydrofolate dehydrogenase (NADP+) / methenyltetrahydrofolate cyclohydrolase: FNZ07_20225, folD (FNZ07_25450).
Step 3: 5,10-Methenyltetrahydrofolate <=> 10-Formyltetrahydrofolate. 5,10-Methenyltetrahydrofolate + H2O <=> 10-Formyltetrahydrofolate + H+ (R01655, EC 3.5.4.9). Catalysed by methylenetetrahydrofolate dehydrogenase (NADP+) / methenyltetrahydrofolate cyclohydrolase: FNZ07_20225, folD.
Step 4: 10-Formyltetrahydrofolate => Tetrahydrofolate. Reaction R00943. No gene is listed for this step.

Reaction sequence 23 (genes listed for only part of it)
Step 1: Octanoyl-[acp] => [Lipoyl-carrier protein E2]-N6-octanoyl-L-lysine. Octanoyl-[acp] + Lipoyl-carrier protein E2 <=> [Lipoyl-carrier protein E2]-N6-octanoyl-L-lysine + Acyl-carrier protein (R12427, EC 2.3.1.181). Catalysed by lipoyl(octanoyl) transferase: lipB (FNZ07_15110).
Step 2: [Lipoyl-carrier protein E2]-N6-octanoyl-L-lysine => Enzyme N6-(dihydrolipoyl)lysine. Reaction R12423. No gene is listed for this step.
Step 3: From the substrate of step 1: Octanoyl-[acp] => [Glycine cleavage system H]-N6-octanoyl-L-lysine. Octanoyl-[acp] + Glycine cleavage system H <=> [Glycine cleavage system H]-N6-octanoyl-L-lysine + Acyl-carrier protein (R12428, EC 2.3.1.181). Catalysed by lipoyl(octanoyl) transferase: lipB.
Step 4: [Glycine cleavage system H]-N6-octanoyl-L-lysine => Dihydrolipoylprotein. Reaction R12424. No gene is listed for this step.

Further reactions
- Isochorismate => 2-Succinyl-5-enolpyruvyl-6-hydroxy-3-cyclohexene-1-carboxylate. Isochorismate + 2-Oxoglutarate <=> 2-Succinyl-5-enolpyruvyl-6-hydroxy-3-cyclohexene-1-carboxylate + CO2 (R08165, EC 2.2.1.9). Catalysed by 2-succinyl-5-enolpyruvyl-6-hydroxy-3-cyclohexene-1-carboxylate synthase: menD (FNZ07_07405).
- Demethylmenaquinol => Menaquinol. Demethylmenaquinol + S-Adenosyl-L-methionine <=> Menaquinol + S-Adenosyl-L-homocysteine (R09736, EC 2.1.1.163). Catalysed by demethylmenaquinone methyltransferase / 2-methoxy-6-polyprenyl-1,4-benzoquinol methylase: ubiE.
- Coproporphyrin III => Fe-coproporphyrin III. Fe-coproporphyrin III + 2 H+ <=> Coproporphyrin III + Fe2+ (R11329, EC 4.99.1.9). Catalysed by protoporphyrin/coproporphyrin ferrochelatase: FNZ07_16350.
- 3-Aminopropanal => beta-Alanine. 3-Aminopropanal + NAD+ + H2O <=> beta-Alanine + NADH + H+ (R00904, EC 1.2.1.3). Catalysed by aldehyde dehydrogenase (NAD+): FNZ07_02345, FNZ07_13335, FNZ07_16440, FNZ07_18880.
- 8-Amino-7-(carboxyamino)nonanoate => Dethiobiotin. 8-Amino-7-(carboxyamino)nonanoate + ATP <=> Dethiobiotin + ADP + Orthophosphate (R12934, EC 6.3.3.3). Catalysed by dethiobiotin synthetase: bioD.
- Chorismate => 4-Amino-4-deoxychorismate. Chorismate + L-Glutamine <=> 4-Amino-4-deoxychorismate + L-Glutamate (R01716, EC 2.6.1.85). Catalysed by para-aminobenzoate synthetase / 4-amino-4-deoxychorismate lyase: pabB (FNZ07_16375).
- 4-Amino-4-deoxychorismate => 4-Aminobenzoate. 4-Amino-4-deoxychorismate <=> 4-Aminobenzoate + Pyruvate (R05553, EC 4.1.3.38). Catalysed by para-aminobenzoate synthetase / 4-amino-4-deoxychorismate lyase: pabB.
- Phylloquinone => Phylloquinol. Phylloquinone + NADH + H+ <=> Phylloquinol + NAD+ (R03816, EC 1.6.5.2). Catalysed by NAD(P)H dehydrogenase (quinone): FNZ07_07050; NAD(P)H dehydrogenase (quinone): wrbA (FNZ07_26885); NAD(P)H dehydrogenase (quinone): FNZ07_06770, FNZ07_08895, FNZ07_10415, FNZ07_10775.
- Heme => Heme O. Heme + H2O + trans,trans-Farnesyl diphosphate <=> Heme O + Diphosphate (R07411, EC 2.5.1.141). Catalysed by heme o synthase: FNZ07_15355.
- Heme O => Heme A. Heme O + H2O + 2 Acceptor <=> Heme A + 2 Reduced acceptor (R07412, EC 1.17.99.9). Catalysed by heme a synthase: FNZ07_15350.
- GTP => 7,8-Dihydroneopterin 3'-triphosphate. GTP + H2O <=> 7,8-Dihydroneopterin 3'-triphosphate + Formate (R00424, EC 3.5.4.16). Catalysed by GTP cyclohydrolase IA: folE; GTP cyclohydrolase IB: FNZ07_06495.
- 7,8-Dihydroneopterin 3'-triphosphate => 6-Pyruvoyltetrahydropterin. 7,8-Dihydroneopterin 3'-triphosphate <=> 6-Pyruvoyltetrahydropterin + Triphosphate (R04286, EC 4.2.3.12). Catalysed by 6-pyruvoyltetrahydropterin/6-carboxytetrahydropterin synthase: queD (FNZ07_13910).
- 4-Methyl-5-(2-phosphooxyethyl)thiazole + 4-Amino-5-hydroxymethyl-2-methylpyrimidine diphosphate => Thiamin monophosphate. 4-Amino-5-hydroxymethyl-2-methylpyrimidine diphosphate + 4-Methyl-5-(2-phosphooxyethyl)thiazole <=> Diphosphate + Thiamin monophosphate (R03223, EC 2.5.1.3). Catalysed by thiamine-phosphate pyrophosphorylase: thiE.
- Menaquinone => Menaquinol. Menaquinone + H+ + NADH <=> Menaquinol + NAD+ (R02964, EC 1.6.5.2). Catalysed by NAD(P)H dehydrogenase (quinone): FNZ07_07050; NAD(P)H dehydrogenase (quinone): wrbA; NAD(P)H dehydrogenase (quinone): FNZ07_06770, FNZ07_08895, FNZ07_10415, FNZ07_10775.
- NAD+ => NADP+. ATP + NAD+ <=> ADP + NADP+ (R00104, EC 2.7.1.23). Catalysed by NAD+ kinase: FNZ07_16340.
- Dihydrofolate <=> Folate. Dihydrofolate + NAD+ <=> Folate + NADH + H+ (R02235, EC 1.5.1.3). Catalysed by dihydrofolate reductase: FNZ07_27785.
- Folate => Tetrahydrofolate. Tetrahydrofolate + 2 NAD+ <=> Folate + 2 NADH + 2 H+ (R00937, EC 1.5.1.3). Catalysed by dihydrofolate reductase: FNZ07_27785.
- Tetrahydrofolate <=> THF-L-glutamate. ATP + Tetrahydrofolate + L-Glutamate <=> ADP + Orthophosphate + THF-L-glutamate (R00942, EC 6.3.2.17). Catalysed by dihydrofolate synthase / folylpolyglutamate synthase: folC.
- Folate => Tetrahydrofolate. Tetrahydrofolate + 2 NADP+ <=> Folate + 2 NADPH + 2 H+ (R00940, EC 1.5.1.3). Catalysed by dihydrofolate reductase: FNZ07_27785.
- Dihydrofolate <=> Folate. Dihydrofolate + NADP+ <=> Folate + NADPH + H+ (R02236, EC 1.5.1.3). Catalysed by dihydrofolate reductase: FNZ07_27785.
- 4-Amino-5-hydroxymethyl-2-methylpyrimidine => 4-Amino-2-methyl-5-(phosphooxymethyl)pyrimidine. ATP + 4-Amino-5-hydroxymethyl-2-methylpyrimidine <=> ADP + 4-Amino-2-methyl-5-(phosphooxymethyl)pyrimidine (R03471, EC 2.7.1.49). Catalysed by hydroxymethylpyrimidine/phosphomethylpyrimidine kinase: FNZ07_18060, thiD.
- Enzyme N6-(dihydrolipoyl)lysine <=> Enzyme N6-(lipoyl)lysine. Enzyme N6-(dihydrolipoyl)lysine + NAD+ <=> Enzyme N6-(lipoyl)lysine + NADH + H+ (R07618, EC 1.8.1.4). Catalysed by dihydrolipoyl dehydrogenase: lpdA (FNZ07_21385), lpdA (FNZ07_25420).
- Pyridoxal <=> Pyridoxal phosphate. ATP + Pyridoxal <=> ADP + Pyridoxal phosphate (R00174, EC 2.7.1.35). Catalysed by pyridoxine kinase: pdxY (FNZ07_20500).
- L-Methionine => S-Adenosyl-L-methionine. Orthophosphate + Diphosphate + S-Adenosyl-L-methionine <=> ATP + L-Methionine + H2O (R00177, EC 2.5.1.6). Catalysed by S-adenosylmethionine synthetase: FNZ07_14070.
- Nicotinamide => Nicotinate. Nicotinamide + H2O <=> Nicotinate + Ammonia (R01268, EC 3.5.1.19). Catalysed by nicotinamidase/pyrazinamidase: pncA (FNZ07_22740), pncA (FNZ07_23525).
- Cob(I)alamin => Cobamide coenzyme. ATP + Cob(I)alamin <=> Triphosphate + Cobamide coenzyme (R01492, EC 2.5.1.17). Catalysed by cob(I)alamin adenosyltransferase: FNZ07_16305; cob(I)alamin adenosyltransferase: cobO.
- Pyridoxine <=> Pyridoxine phosphate. ATP + Pyridoxine <=> ADP + Pyridoxine phosphate (R01909, EC 2.7.1.35). Catalysed by pyridoxine kinase: pdxY.
- 3-(4-Hydroxyphenyl)pyruvate => Homogentisate. 3-(4-Hydroxyphenyl)pyruvate + Oxygen <=> Homogentisate + CO2 (R02521, EC 1.13.11.27). Catalysed by 4-hydroxyphenylpyruvate dioxygenase: FNZ07_10050, hppD (FNZ07_32100).
- L-Cysteine => [Enzyme]-S-sulfanylcysteine. [Enzyme]-cysteine + L-Cysteine <=> [Enzyme]-S-sulfanylcysteine + L-Alanine (R07460, EC 2.8.1.7). Catalysed by cysteine desulfurase: FNZ07_08345, FNZ07_25370.
- Reduced FMN => Dimethylbenzimidazole. Reduced FMN + Oxygen <=> Dimethylbenzimidazole + D-Erythrose 4-phosphate + H2O (R09083, EC 1.13.11.79). Catalysed by 5,6-dimethylbenzimidazole synthase: bluB (FNZ07_10820).
- 7,8-Dihydrobiopterin => Tetrahydrobiopterin. Tetrahydrobiopterin + NADP+ <=> 7,8-Dihydrobiopterin + NADPH + H+ (R11765, EC 1.5.1.3). Catalysed by dihydrofolate reductase: FNZ07_27785.
- THF-polyglutamate <=> THF-polyglutamate. ATP + THF-polyglutamate(n) + L-Glutamate <=> ADP + Orthophosphate + THF-polyglutamate(n+1) (R04241, EC 6.3.2.17). Catalysed by dihydrofolate synthase / folylpolyglutamate synthase: folC.

This pathway is Biosynthesis of cofactors - Paraburkholderia megapolitana.
KEGG pathway pmeg01240

Modules complete in this genome
- Tetrahydrofolate biosynthesis, GTP => THF (M00126)
- Adenine ribonucleotide biosynthesis, IMP => ADP,ATP (M00049)
- Pyrimidine ribonucleotide biosynthesis, UMP => UDP/UTP,CDP/CTP (M00052)
- NAD biosynthesis, aspartate => quinolinate => NAD (M00115)
- Ubiquinone biosynthesis, prokaryotes, chorismate (+ polyprenyl-PP) => ubiquinol (M00117)
- Glutathione biosynthesis, glutamate => glutathione (M00118)
- Pantothenate biosynthesis, valine/L-aspartate => pantothenate (M00119)
- Coenzyme A biosynthesis, pantothenate => CoA (M00120)
- Heme biosynthesis, plants and bacteria, glutamate => heme (M00121)
- Cobalamin biosynthesis, cobyrinate a,c-diamide => cobalamin (M00122)
- Biotin biosynthesis, pimeloyl-ACP/CoA => biotin (M00123)
- Molybdenum cofactor biosynthesis, GTP => molybdenum cofactor (M00880)
